One subsystem of AGORA2 Acinetobacter baumannii 6014059, a genome-scale metabolic model of Acinetobacter baumannii 6014059, version 2.01: 12 reactions and 11 genes.

- D-ribulose 5-phosphate(2-) => 3,4-dihydroxy-2-butanone 4-phosphate + Formate + H+ in the cytosol. 3,4-Dihydroxy-2-butanone-4-phosphate synthase (EC 4.1.99.12), encoded by (Acinetobacter_baumannii_6014059__.RAST.CDS.879 or Acinetobacter_baumannii_6014059__.RAST.CDS.236) and (Acinetobacter_baumannii_6014059__.RAST.CDS.879 or Acinetobacter_baumannii_6014059__.RAST.CDS.3429).
- 4-(1-D-Ribitylamino)-5-aminouracil + 3,4-dihydroxy-2-butanone 4-phosphate => 6,7-Dimethyl-8-(1-D-ribityl)lumazine + 2 H2O + phosphate in the cytosol. riboflavin synthase (EC 2.5.1.9), encoded by Acinetobacter_baumannii_6014059__.RAST.CDS.880.
- 2 6,7-Dimethyl-8-(1-D-ribityl)lumazine => 4-(1-D-Ribitylamino)-5-aminouracil + Riboflavin in the cytosol. riboflavin synthase (EC 2.5.1.9), encoded by Acinetobacter_baumannii_6014059__.RAST.CDS.2358.
- ATP + Riboflavin => ADP + FMN + H+ in the cytosol. Riboflavin Kinase (EC 2.7.1.26), encoded by Acinetobacter_baumannii_6014059__.RAST.CDS.1064 and Acinetobacter_baumannii_6014059__.RAST.CDS.1064.
- ATP + FMN + H+ => FAD + Diphosphate in the cytosol. FMN Adenylyltransferase (EC 2.7.7.2), encoded by Acinetobacter_baumannii_6014059__.RAST.CDS.1064 and Acinetobacter_baumannii_6014059__.RAST.CDS.1064.
- FMN + H+ + NADH => Reduced FMN + NAD+ in the cytosol. FMN reductase (EC 1.5.1.29), encoded by Acinetobacter_baumannii_6014059__.RAST.CDS.369.
- GTP + 3 H2O => 2,5-Diamino-6-hydroxy-4-(5-phosphoribosylamino)-pyrimidine + Formate + 2 H+ + Diphosphate in the cytosol. GTP cyclohydrolase II (EC 3.5.4.25), encoded by Acinetobacter_baumannii_6014059__.RAST.CDS.879 or Acinetobacter_baumannii_6014059__.RAST.CDS.3429.
- 2,5-Diamino-6-hydroxy-4-(5-phosphoribosylamino)-pyrimidine + H2O + H+ => 5-Amino-6-(5-phosphoribosylamino)uracil + Ammonium in the cytosol. diaminohydroxyphosphoribosylaminopyrimidine deaminase (EC 3.5.4.26), encoded by Acinetobacter_baumannii_6014059__.RAST.CDS.2360 and Acinetobacter_baumannii_6014059__.RAST.CDS.2360.
- 5-Amino-6-(5-phosphoribosylamino)uracil + H+ + NADPH => 5-Amino-6-(5-phosphoribitylamino)uracil + NADP+ in the cytosol. 5-amino-6-(5-phosphoribosylamino)uracil reductase (EC 1.1.1.193), encoded by Acinetobacter_baumannii_6014059__.RAST.CDS.2360.
- 5-Amino-6-(5-phosphoribitylamino)uracil + H2O => 4-(1-D-Ribitylamino)-5-aminouracil + phosphate in the cytosol. pyrimidine phosphatase (EC 3.1.3.-), no gene assigned.
- ATP + GTP => AMP + Guanosine 3-diphosphate 5-triphosphate + H+ in the cytosol. GTP diphosphokinase (EC 2.7.6.5), encoded by Acinetobacter_baumannii_6014059__.RAST.CDS.1531 or Acinetobacter_baumannii_6014059__.RAST.CDS.1313.
- H2O + NMN => phosphate + N-Ribosylnicotinamide in the cytosol. 5-Nucleotidase (dTMP) (EC 3.1.3.35, 3.1.3.5, 3.1.3.89), encoded by Acinetobacter_baumannii_6014059__.RAST.CDS.1139.

Subsystem: Vitamin B2 metabolism